One subsystem of Pseudomonas_aeruginosa_BLD18_SEED_model (liaochen1988/Source_code_for_Pseudomonas_Metabolomics_Paper), a genome-scale metabolic model of Pseudomonas aeruginosa: 3 reactions and 6 genes.
The model file names no subsystems; reactions are grouped by the subsystem or pathway that their identifiers have in BiGG, VMH, KEGG or MetaCyc, so a group may be only a fragment of its pathway.

reaction | equation | compartment | EC | gene rule | PMID
4-hydroxy-5-phenyltetrahydro-1,3-oxazin-2-one:NAD+ oxidoreductase | NAD + 4-Hydroxy-5-phenyltetrahydro-1,3-oxazin-2-one <=> NADH + H+ + 5-Phenyl-1,3-oxazinane-2,4-dione | cytosol_0 | 1.1.1.1 | fig|287.6643.peg.3494 or fig|287.6643.peg.6472 or fig|287.6643.peg.4613 or fig|287.6643.peg.3630 or fig|287.6643.peg.3281 or fig|287.6643.peg.6193 | -
alcophosphamide:NAD+ oxidoreductase | NADH + H+ + Aldophosphamide <=> NAD + Alcophosphamide | cytosol_0 | 1.1.1.1 | fig|287.6643.peg.3281 or fig|287.6643.peg.6193 or fig|287.6643.peg.3630 or fig|287.6643.peg.4613 or fig|287.6643.peg.3494 or fig|287.6643.peg.6472 | -
2-phenyl-1,3-propanediol monocarbamate:NAD+ oxidoreductase | NAD + 2-Phenyl-1,3-propanediol monocarbamate <=> NADH + H+ + 3-Carbamoyl-2-phenylpropionaldehyde | cytosol_0 | 1.1.1.1 | fig|287.6643.peg.3494 or fig|287.6643.peg.6472 or fig|287.6643.peg.4613 or fig|287.6643.peg.3630 or fig|287.6643.peg.6193 or fig|287.6643.peg.3281 | -

Subsystem: Drug metabolism - cytochrome P450